One subsystem of Escherichia_23 (cgj-tang/MAMBO_MCMC_run), a genome-scale metabolic model of Escherichia coli O26:H11 str. 11368: 6 reactions and 10 genes.
The model file names no subsystems; reactions are grouped by the subsystem or pathway that their identifiers have in BiGG, VMH, KEGG or MetaCyc, so a group may be only a fragment of its pathway.

- ATP + Acetate <-> ADP + Acetylphosphate in the cytosol_0. ATP:acetate phosphotransferase (EC 2.7.2.1, 2.7.2.15), encoded by ((fig|573235.3.peg.4320) or (fig|573235.3.peg.3353)) or (fig|573235.3.peg.4320).
- Phosphate + Acetyl-CoA <-> CoA + Acetylphosphate in the cytosol_0. acetyl CoA phosphate acetyltransferase (EC 2.3.1.8), encoded by fig|573235.3.peg.3354.
- Phosphate + Sulfoacetaldehyde <-> Sulfite + Acetylphosphate in the cytosol_0. acetyl phosphate sulfite S acetyltransferase acyl phosphate hydrolysing 2 oxoethyl forming (EC 2.3.3.15), encoded by fig|573235.3.peg.368.
- L-Arginine + Taurine <-> Ornithine + Taurocyamine in the cytosol_0. L-arginine:taurine amidinotransferase (EC 2.1.4.1), encoded by (fig|573235.3.peg.3571) or (fig|573235.3.peg.5216) or (fig|573235.3.peg.7) or (fig|573235.3.peg.970).
- 2-Oxoglutarate + Taurine <-> L-Glutamate + Sulfoacetaldehyde in the cytosol_0. Taurine:2-oxoglutarate aminotransferase (EC 2.6.1.55), encoded by fig|573235.3.peg.4942.
- O2 + 2-Oxoglutarate + Taurine -> CO2 + Succinate + Sulfite + Aminoacetaldehyde in the cytosol_0. Taurine, 2-oxoglutarate:O2 oxidoreductase (sulfite-forming) (EC 1.14.11.17), encoded by fig|573235.3.peg.399.

Genes: fig|573235.3.peg.4320, fig|573235.3.peg.3353, fig|573235.3.peg.3571, fig|573235.3.peg.5216, fig|573235.3.peg.7, fig|573235.3.peg.970, fig|573235.3.peg.3354, fig|573235.3.peg.4942, fig|573235.3.peg.368, fig|573235.3.peg.399

Subsystem: Taurine and hypotaurine metabolism